Terpenoid backbone biosynthesis in Lactobacillus helveticus
Subsystem of Lactobacillus helveticus strain KLDS1.8701 (Tjmoutinho/Lactobacillus), a genome-scale metabolic model of Lactobacillus helveticus. It holds 9 reactions and 8 genes.
The model file names no subsystems; reactions are grouped by the subsystem or pathway that their identifiers have in BiGG, VMH, KEGG or MetaCyc, so a group may be only a fragment of its pathway.

- ATP + Mevalonic acid <=> ADP + H+ + 5-phosphomevalonate in the cytosol. ATP:(R)-mevalonate 5-phosphotransferase (EC 2.7.1.36), encoded by 1587_._22_._peg_._1231 or 1587_._22_._peg_._221.
- ATP + H+ + 5-phosphomevalonate <=> ADP + 5-diphosphomevalonate in the cytosol. ATP:(R)-5-phosphomevalonate phosphotransferase (EC 2.7.4.2), encoded by 1587_._22_._peg_._1229.
- ATP + 5-diphosphomevalonate => ADP + Phosphate + CO2 + Isopentenyldiphosphate in the cytosol. ATP:(R)-5-diphosphomevalonate carboxy-lyase (adding ATP; isopentenyl-diphosphate-forming) (EC 4.1.1.33), encoded by 1587_._22_._peg_._1230.
- Isopentenyldiphosphate <=> DMAPP in the cytosol. Isopentenyl-diphosphate delta3-delta2-isomerase (EC 5.3.3.2), encoded by 1587_._22_._peg_._1228.
- Isopentenyldiphosphate + DMAPP => PPi + H+ + Geranyldiphosphate in the cytosol. Dimethylallyl-diphosphate:isopentenyl-diphosphate (EC 2.5.1.1), encoded by 1587_._22_._peg_._1076.
- Isopentenyldiphosphate + Geranyldiphosphate => PPi + H+ + Farnesyldiphosphate in the cytosol. Geranyl-diphosphate:isopentenyl-diphosphate geranyltrans-transferase (EC 2.5.1.10), encoded by 1587_._22_._peg_._1076 or 1587_._22_._peg_._1076.
- 8 Isopentenyldiphosphate + Farnesyldiphosphate <=> 8 PPi + 8 H+ + Bactoprenyl diphosphate in the cytosol. Undecaprenyl diphosphate synthase (EC 2.5.1.31), encoded by 1587_._22_._peg_._1146.
- 3 Isopentenyldiphosphate + Farnesyldiphosphate => 3 PPi + 3 H+ + all-trans-Hexaprenyl diphosphate in the cytosol. (2E,6E)-farnesyl-diphosphate:isopentenyl-diphosphate farnesyltranstransferase (adding 3 isopentenyl units) (EC 2.5.1.83), no gene assigned.
- 2 NAD + CoA + Mevalonic acid <=> 2 NADH + 2 H+ + HMG-CoA in the cytosol. (R)-Mevalonate:NAD+ oxidoreductase (CoA-acetylating) (EC 1.1.1.88), encoded by 1587_._22_._peg_._1947.

Genes: 1587_._22_._peg_._1228, 1587_._22_._peg_._1230, 1587_._22_._peg_._1231, 1587_._22_._peg_._221, 1587_._22_._peg_._1947, 1587_._22_._peg_._1076, 1587_._22_._peg_._1229, 1587_._22_._peg_._1146